AGORA2 Bacteroides ovatus 3 8 47FAA: Sulfur metabolism
Organism: Bacteroides ovatus 3 8 47FAA
8 reactions and 16 genes.

1. S-Alkyl-L-cysteine S-oxide alkyl-sulfenate-lyase
   S-Alkyl-L-cysteine S-oxide ⇌ 2-aminoacrylic acid + Alkyl sulfenate  (cytosol)
   Genes: HMPREF1017_RS16080 or WP_004304046.1 or WP_004305258.1 or HMPREF1017_RS10555

2. thiol-containing-reductant:hydroperoxide oxidoreductase
   2 Aryl thiol + Hydroperoxide ⇌ Water + alcohol + Oxidized thiol-containing reductant (R-S-S-R)  (cytosol)
   Genes: bcp or ahpC

3. 2-mercaptoethanesulfonate,acetoacetate:NADP+ oxidoreductase
   Acetoacetate + Coenzyme M + Nicotinamide adenine dinucleotide phosphate ⇌ Carbon dioxide + Nicotinamide adenine dinucleotide phosphate - reduced + 2-(2-Oxopropylthio)ethanesulfonate  (cytosol)
   Genes: WP_004304616.1

4. S-Methyl-3-phospho-1-thio-D-glycerate phosphohydrolase
   Water + S-Methyl-3-phospho-1-thio-D-glycerate ⇌ proton + S-Methyl-1-thio-D-glycerate + hydrogenphosphate  (cytosol)
   Genes: HMPREF1017_RS13415 or HMPREF1017_RS13865 or Bovatus_RS21880

5. Sulfate adenyltransferase, EC 2.7.7.4
   ATP + GTP + Water + sulfate → 5-adenylyl sulfate(2-) + GDP + hydrogenphosphate + Diphosphate  (cytosol)
   Genes: (HMPREF1017_RS02095 or cysD) and HMPREF1017_RS02100

6. Thioredoxin reductase (EC 1.8.1.9)
   proton + Nicotinamide adenine dinucleotide phosphate - reduced + Oxidized thioredoxin ⇌ Nicotinamide adenine dinucleotide phosphate + Reduced thioredoxin  (cytosol)
   Genes: HMPREF1017_RS13305

7. AMP,sulfite:glutathione-disulfide oxidoreductase
   AMP + Oxidized glutathione + 2 proton + Sulfite → 5-adenylyl sulfate(2-) + 2 Reduced glutathione  (cytosol)
   Genes: Bovatus_RS04910

8. Thiosulfate thiol sulfurtransferase
   2 Reduced glutathione + thiosulfate(2-) ⇌ Oxidized glutathione + Hydrogen sulfide + Sulfite  (cytosol)
   Genes: WP_004307396.1

Genes: HMPREF1017_RS16080, WP_004304046.1, WP_004305258.1, HMPREF1017_RS10555, Bovatus_RS04910, bcp, ahpC, WP_004304616.1, HMPREF1017_RS13415, HMPREF1017_RS13865, Bovatus_RS21880, HMPREF1017_RS02095, cysD, HMPREF1017_RS02100, HMPREF1017_RS13305, WP_004307396.1